# Pantothenate and CoA biosynthesis - Microbulbifer sp. YPW1
KEGG pathway micy00770
Organism: Microbulbifer sp. YPW1 (Prokaryotes > Bacteria > other Gammaproteobacteria > Microbulbifer)
Derived from the reference map by orthology, which does not show that the pathway is active here.
Only part of this genome's gene assignments is listed here.
Class: Metabolism > Metabolism of cofactors and vitamins

Reactions
- 3-Methyl-2-oxobutanoic acid => 2-Dehydropantoate. 5,10-Methylenetetrahydrofolate + 3-Methyl-2-oxobutanoic acid + H2O <=> Tetrahydrofolate + 2-Dehydropantoate (R01226, EC 2.1.2.11). Catalysed by 3-methyl-2-oxobutanoate hydroxymethyltransferase: panB (HUW35_01495).
- D-4'-Phosphopantothenate => (R)-4'-Phosphopantothenoyl-L-cysteine. CTP + D-4'-Phosphopantothenate + L-Cysteine <=> CMP + Diphosphate + (R)-4'-Phosphopantothenoyl-L-cysteine (R04231, EC 6.3.2.5). Catalysed by phosphopantothenoylcysteine decarboxylase / phosphopantothenate---cysteine ligase: coaBC (HUW35_07065).
- (R)-4'-Phosphopantothenoyl-L-cysteine => Pantetheine 4'-phosphate. (R)-4'-Phosphopantothenoyl-L-cysteine <=> Pantetheine 4'-phosphate + CO2 (R03269, EC 4.1.1.36). Catalysed by phosphopantothenoylcysteine decarboxylase / phosphopantothenate---cysteine ligase: coaBC.
- Pantetheine 4'-phosphate <=> Dephospho-CoA. ATP + Pantetheine 4'-phosphate <=> Diphosphate + Dephospho-CoA (R03035, EC 2.7.7.3). Catalysed by pantetheine-phosphate adenylyltransferase: coaD (HUW35_07115).
- L-Aspartate => beta-Alanine. L-Aspartate <=> beta-Alanine + CO2 (R00489, EC 4.1.1.11). Catalysed by aspartate 1-decarboxylase: panD (HUW35_04865).
- 3-Aminopropanal => beta-Alanine. 3-Aminopropanal + NAD+ + H2O <=> beta-Alanine + NADH + H+ (R00904, EC 1.2.1.3). Catalysed by aldehyde dehydrogenase (NAD+): HUW35_18400.
- Pantetheine 4'-phosphate <=> Dephospho-CoA. Dephospho-CoA + H2O <=> Pantetheine 4'-phosphate + AMP (R03036, EC 3.6.1.9). Catalysed by nucleoside triphosphate diphosphatase: mazG (HUW35_17850).
- Pyruvate => (S)-2-Acetolactate. (S)-2-Acetolactate + CO2 <=> 2 Pyruvate (R00226, EC 2.2.1.6). Catalysed by acetolactate synthase I/III small subunit: ilvN (HUW35_10365).
- (S)-2-Acetolactate => (R)-2,3-Dihydroxy-3-methylbutanoate. (R)-2,3-Dihydroxy-3-methylbutanoate + NADP+ <=> (S)-2-Acetolactate + NADPH + H+ (R04439, EC 1.1.1.86). Catalysed by ketol-acid reductoisomerase: ilvC (HUW35_10370).
- (R)-2,3-Dihydroxy-3-methylbutanoate => 3-Methyl-2-oxobutanoic acid. (R)-2,3-Dihydroxy-3-methylbutanoate <=> 3-Methyl-2-oxobutanoic acid + H2O (R04441, EC 4.2.1.9). Catalysed by dihydroxy-acid dehydratase: ilvD (HUW35_03890).

Modules complete in this genome
- Valine/isoleucine biosynthesis, pyruvate => valine / 2-oxobutanoate => isoleucine (M00019)
